Cardiolipin Biosynthesis CL(14:0/15:0/i-16:0/18:0) (SMP0273964)

Organism: Mus musculus
Category: Metabolite Pathway / Metabolic

Summary:
Cardiolipin (CL) is an important component of the inner mitochondrial membrane where it constitutes about 20% of the total lipid composition. It is essential for the optimal function of numerous enzymes that are involved in mitochondrial energy metabolism (Wikipedia). Cardiolipin biosynthesis occurs mainly in the mitochondria, but there also exists an alternative synthesis route for CDP-diacylglycerol that takes place in the endoplasmic reticulum. This second route may supplement this pathway. All membrane-localized enzymes are coloured dark green in the image. First, dihydroxyacetone phosphate (or glycerone phosphate) from glycolysis is used by the cytosolic enzyme glycerol-3-phosphate dehydrogenase [NAD(+)] to synthesize sn-glycerol 3-phosphate. Second, the mitochondrial outer membrane enzyme glycerol-3-phosphate acyltransferase esterifies an acyl-group to the sn-1 position of sn-glycerol 3-phosphate to form 1-acyl-sn-glycerol 3-phosphate (lysophosphatidic acid or LPA). Third, the enzyme 1-acyl-sn-glycerol-3-phosphate acyltransferase converts LPA into phosphatidic acid (PA or 1,2-diacyl-sn-glycerol 3-phosphate) by esterifying an acyl-group to the sn-2 position of the glycerol backbone. PA is then transferred to the inner mitochondrial membrane to continue cardiolipin synthesis. Fourth, magnesium-dependent phosphatidate cytidylyltransferase catalyzes the conversion of PA into CDP-diacylglycerol. Fifth, CDP-diacylglycerol--glycerol-3-phosphate 3-phosphatidyltransferase synthesizes phosphatidylglycerophosphate (PGP). Sixth, phosphatidylglycerophosphatase and protein-tyrosine phosphatase dephosphorylates PGP to form phosphatidylglycerol (PG). Last, cardiolipin synthase catalyzes the synthesis of cardiolipin by transferring a phosphatidyl group from a second CDP-diacylglycerol to PG. It requires a divalent metal cation cofactor.

References:
PMID 3027100, PMID 3755721, PMID 3015943, PMID 1721057, PMID 16682971, PMID 16141072